A KEGG organism pathway
Organism: Tepidiforma flava (Prokaryotes > Bacteria > Chloroflexota > Tepidiforma) (part 2 of 2)
Genes are placed on KEGG's reference pathway by orthology. The organism may not use every step.

Further reactions:
- Glycolate <=> Glyoxylate. Glycolate + Oxygen <=> Glyoxylate + Hydrogen peroxide (R00475, EC 1.1.3.15). Catalysed by glycolate dehydrogenase FAD-linked subunit: O0235_09825; glycolate dehydrogenase FAD-binding subunit: O0235_09820; glycolate dehydrogenase iron-sulfur subunit: O0235_09815.
- Glycolate <=> Glyoxylate. Glycolate + Acceptor <=> Glyoxylate + Reduced acceptor (R00476, EC 1.1.99.14). Catalysed by glycolate dehydrogenase FAD-linked subunit: O0235_09825; glycolate dehydrogenase FAD-binding subunit: O0235_09820; glycolate dehydrogenase iron-sulfur subunit: O0235_09815.
- Glycolate <=> Glyoxylate. Glycolate + NAD+ <=> Glyoxylate + NADH + H+ (R00717, EC 1.1.1.26). Catalysed by glyoxylate reductase: O0235_03650, O0235_07555.
- Pyruvate <=> Phosphoenolpyruvate. ATP + Pyruvate <=> ADP + Phosphoenolpyruvate (R00200, EC 2.7.1.40). Catalysed by pyruvate kinase: pyk (O0235_04405).
- Phosphoenolpyruvate <=> Enolpyruvoyl-2-diphospho-5'-guanosine. Phosphoenolpyruvate + GTP <=> Enolpyruvoyl-2-diphospho-5'-guanosine + Diphosphate (R12646, EC 2.7.7.105). Catalysed by 2-phospho-L-lactate/phosphoenolpyruvate guanylyltransferase: cofC.
- Enolpyruvoyl-2-diphospho-5'-guanosine + 7,8-Didemethyl-8-hydroxy-5-deazariboflavin <=> Dehydro coenzyme F420-0. Enolpyruvoyl-2-diphospho-5'-guanosine + 7,8-Didemethyl-8-hydroxy-5-deazariboflavin <=> GMP + Dehydro coenzyme F420-0 (R12648, EC 2.7.8.28). Catalysed by LPPG:FO 2-phospho-L-lactate transferase: cofD.
- Pyruvate <=> Acetyl-CoA. Pyruvate + CoA + NAD+ <=> Acetyl-CoA + CO2 + NADH + H+ (R00209, EC 1.2.1.104). Catalysed by pyruvate dehydrogenase E1 component subunit beta: O0235_01250; dihydrolipoyl dehydrogenase: lpdA (O0235_01230); pyruvate dehydrogenase E2 component (dihydrolipoyllysine-residue acetyltransferase): O0235_01255, O0235_05950.
- Pyruvate + Succinate semialdehyde <=> 2,4-Dihydroxyhept-2-enedioate. Succinate semialdehyde + Pyruvate <=> 2,4-Dihydroxyhept-2-enedioate (R01647, EC 4.1.2.52). Catalysed by 4-hydroxy-2-oxoheptanedioate aldolase: O0235_07560.
- (S)-3-Hydroxybutanoyl-CoA <=> Acetoacetyl-CoA. (S)-3-Hydroxybutanoyl-CoA + NADP+ <=> Acetoacetyl-CoA + NADPH + H+ (R01976, EC 1.1.1.157). Catalysed by 3-hydroxybutyryl-CoA dehydrogenase: O0235_07540, O0235_13870.
- L-Glutamate <=> L-Glutamine. 2 L-Glutamate + 2 Oxidized ferredoxin <=> L-Glutamine + 2-Oxoglutarate + 2 Reduced ferredoxin + 2 H+ (R00021, EC 1.4.7.1). Catalysed by glutamate synthase (ferredoxin): gltB (O0235_14170).
- L-Glutamate <=> L-Glutamine. 2 L-Glutamate + NADP+ <=> L-Glutamine + 2-Oxoglutarate + NADPH + H+ (R00114, EC 1.4.1.13). Catalysed by glutamate synthase (NADPH) small chain: gltA, O0235_14165.
- L-Glutamate <=> 2-Oxoglutarate. L-Glutamate + NAD+ + H2O <=> 2-Oxoglutarate + Ammonia + NADH + H+ (R00243, EC 1.4.1.3). Catalysed by glutamate dehydrogenase (NAD(P)+): O0235_03655.
- 2-Oxoglutarate <=> Succinyl-CoA. 2-Oxoglutarate + CoA + NAD+ <=> Succinyl-CoA + CO2 + NADH + H+ (R08549, EC 1.2.1.105). Catalysed by dihydrolipoyl dehydrogenase: lpdA.
- L-Glutamate <=> L-Glutamyl-tRNA(Glu). tRNA(Glu) + L-Glutamate + ATP <=> L-Glutamyl-tRNA(Glu) + Diphosphate + AMP (R05578, EC 6.1.1.17). Catalysed by glutamyl-tRNA synthetase: O0235_00120.
- L-Glutamyl-tRNA(Glu) <=> (S)-4-Amino-5-oxopentanoate. L-Glutamyl-tRNA(Glu) + NADPH + H+ <=> (S)-4-Amino-5-oxopentanoate + tRNA(Glu) + NADP+ (R04109, EC 1.2.1.70). Catalysed by glutamyl-tRNA reductase: O0235_04365, O0235_13615.
- (S)-4-Amino-5-oxopentanoate <=> 5-Aminolevulinate. 5-Aminolevulinate <=> (S)-4-Amino-5-oxopentanoate (R02272, EC 5.4.3.8). Catalysed by glutamate-1-semialdehyde 2,1-aminomutase: O0235_01220, O0235_04330.
- 5-Aminolevulinate <=> Porphobilinogen. 2 5-Aminolevulinate <=> Porphobilinogen + 2 H2O (R00036, EC 4.2.1.24). Catalysed by porphobilinogen synthase: hemB (O0235_13800).
- Porphobilinogen <=> Hydroxymethylbilane. 4 Porphobilinogen + H2O <=> Hydroxymethylbilane + 4 Ammonia (R00084, EC 2.5.1.61). Catalysed by hydroxymethylbilane synthase: hemC (O0235_04325).
- Hydroxymethylbilane <=> Uroporphyrinogen III. Hydroxymethylbilane <=> Uroporphyrinogen III + H2O (R03165, EC 4.2.1.75). Catalysed by uroporphyrinogen III methyltransferase / synthase: cobA (O0235_04345).
- Uroporphyrinogen III <=> Precorrin 2. 2 S-Adenosyl-L-methionine + Uroporphyrinogen III <=> 2 S-Adenosyl-L-homocysteine + Precorrin 2 (R03194, EC 2.1.1.107). Catalysed by uroporphyrinogen III methyltransferase / synthase: cobA.
- Isocitrate <=> 2-Oxoglutarate. Isocitrate + NAD+ <=> 2-Oxoglutarate + CO2 + NADH + H+ (R00709, EC 1.1.1.41). Catalysed by isocitrate dehydrogenase (NAD+): O0235_04840.
- 3-Phospho-D-glycerate <=> 3-Phosphonooxypyruvate. 3-Phospho-D-glycerate + NAD+ <=> 3-Phosphonooxypyruvate + NADH + H+ (R01513, EC 1.1.1.95). Catalysed by D-3-phosphoglycerate dehydrogenase / 2-oxoglutarate reductase: serA (O0235_13365).
- D-Ribose 5-phosphate <=> 5-Phospho-alpha-D-ribose 1-diphosphate. ATP + D-Ribose 5-phosphate <=> AMP + 5-Phospho-alpha-D-ribose 1-diphosphate (R01049, EC 2.7.6.1). Catalysed by ribose-phosphate pyrophosphokinase: O0235_07165.
- L-Serine <=> O-Acetyl-L-serine. L-Serine + Acetyl-CoA <=> O-Acetyl-L-serine + CoA (R00586, EC 2.3.1.30). Catalysed by serine O-acetyltransferase: O0235_04135, O0235_14160.
- Hydrogen sulfide + O-Acetyl-L-serine <=> Acetate + L-Cysteine. O-Acetyl-L-serine + Hydrogen sulfide <=> L-Cysteine + Acetate (R00897, EC 2.5.1.47). Catalysed by cysteine synthase: cysK (O0235_05235).
- L-Serine <=> 5,10-Methylenetetrahydromethanopterin. L-Serine + 5,6,7,8-Tetrahydromethanopterin <=> 5,10-Methylenetetrahydromethanopterin + Glycine + H2O (R09099, EC 2.1.2.1). Catalysed by glycine hydroxymethyltransferase: O0235_08450.
- 2-Phospho-D-glycerate <=> 3-Phospho-D-glycerate (R01518, EC 5.4.2.11). Catalysed by 2,3-bisphosphoglycerate-dependent phosphoglycerate mutase: O0235_05690.
- alpha-D-Glucose 6-phosphate <=> beta-D-Fructose 6-phosphate (R02740, EC 5.3.1.9). Catalysed by glucose-6-phosphate isomerase: O0235_12415; glucose/mannose-6-phosphate isomerase: O0235_11000.
- Formate <=> CO2. Formate + NAD+ <=> H+ + CO2 + NADH (R00519, EC 1.17.1.9). Catalysed by formate dehydrogenase beta subunit: O0235_13785.
- S-(Hydroxymethyl)glutathione <=> S-Formylglutathione. S-(Hydroxymethyl)glutathione + NAD+ <=> S-Formylglutathione + NADH + H+ (R06983, EC 1.1.1.284). Catalysed by S-(hydroxymethyl)glutathione dehydrogenase / alcohol dehydrogenase: O0235_02840, O0235_05320.
- L-Aspartate 4-semialdehyde <=> (2S,4S)-4-Hydroxy-2,3,4,5-tetrahydrodipicolinate. L-Aspartate 4-semialdehyde + Pyruvate <=> (2S,4S)-4-Hydroxy-2,3,4,5-tetrahydrodipicolinate + H2O (R10147, EC 4.3.3.7). Catalysed by 4-hydroxy-tetrahydrodipicolinate synthase: dapA (O0235_09625).
- 3-Oxopimeloyl-CoA <=> Glutaryl-CoA. 3-Oxopimeloyl-CoA + CoA <=> Glutaryl-CoA + Acetyl-CoA (R05586, EC 2.3.1.16). Catalysed by acetyl-CoA acyltransferase: O0235_09680, O0235_11030.
- Urea <=> HCO3- + Ammonia. Urea + 2 H2O <=> HCO3- + 2 Ammonia (R13420, EC 3.5.1.5). Catalysed by urease subunit beta: ureB (O0235_01475); urease subunit gamma: O0235_01480.
- Ammonia <=> L-Glutamine. ATP + L-Glutamate + Ammonia <=> ADP + Orthophosphate + L-Glutamine (R00253, EC 6.3.1.2). Catalysed by glutamine synthetase: O0235_04985, glnA (O0235_05825).
- Thiosulfate <=> Sulfite. Thiosulfate + Cyanide ion <=> Sulfite + Thiocyanate (R01931, EC 2.8.1.1). Catalysed by thiosulfate/3-mercaptopyruvate sulfurtransferase: O0235_00530, O0235_05885.
- D-Glucose 1-phosphate <=> UDP-glucose. UTP + D-Glucose 1-phosphate <=> Diphosphate + UDP-glucose (R00289, EC 2.7.7.9). Catalysed by UTP--glucose-1-phosphate uridylyltransferase: O0235_02260.
- UDP-glucose <=> UDP-glucuronate. UDP-glucose + H2O + 2 NAD+ <=> UDP-glucuronate + 2 NADH + 2 H+ (R00286, EC 1.1.1.22). Catalysed by UDPglucose 6-dehydrogenase: O0235_02880.
- O-Phospho-L-serine <=> L-Serine. O-Phospho-L-serine + H2O <=> L-Serine + Orthophosphate (R00582, EC 3.1.3.3). Catalysed by phosphoserine phosphatase: O0235_03915, O0235_08900.
- Ethanol <=> Acetaldehyde. Ethanol + NAD+ <=> Acetaldehyde + NADH + H+ (R00754, EC 1.1.1.1). Catalysed by S-(hydroxymethyl)glutathione dehydrogenase / alcohol dehydrogenase: O0235_02840, O0235_05320; alcohol dehydrogenase, propanol-preferring: O0235_14360.
- D-Fructose 1-phosphate <=> Glycerone phosphate. D-Fructose 1-phosphate <=> Glycerone phosphate + D-Glyceraldehyde (R02568, EC 4.1.2.13). Catalysed by fructose-bisphosphate aldolase, class I: O0235_14135.
- D-Glucono-1,5-lactone <=> D-Gluconic acid. D-Glucono-1,5-lactone + H2O <=> D-Gluconic acid (R01519, EC 3.1.1.17). Catalysed by gluconolactonase: O0235_12270.
- beta-D-Glucose <=> beta-D-Glucose 6-phosphate. ATP + beta-D-Glucose <=> ADP + beta-D-Glucose 6-phosphate (R01600, EC 2.7.1.2). Catalysed by glucokinase: O0235_11145.
- alpha-D-Glucose <=> alpha-D-Glucose 6-phosphate. ATP + alpha-D-Glucose <=> ADP + alpha-D-Glucose 6-phosphate (R01786, EC 2.7.1.2). Catalysed by glucokinase: O0235_11145.
- myo-Inositol <=> 2,4,6/3,5-Pentahydroxycyclohexanone. myo-Inositol + NAD+ <=> 2,4,6/3,5-Pentahydroxycyclohexanone + NADH + H+ (R01183, EC 1.1.1.18). Catalysed by myo-inositol 2-dehydrogenase / D-chiro-inositol 1-dehydrogenase: O0235_08630.
- Benzoyl phosphate <=> Benzoate. Benzoyl phosphate + H2O <=> Benzoate + Orthophosphate (R01421, EC 3.6.1.7). Catalysed by acylphosphatase: O0235_04605.
- L-Homoserine <=> O-Phospho-L-homoserine. ATP + L-Homoserine <=> ADP + O-Phospho-L-homoserine (R01771, EC 2.7.1.39). Catalysed by homoserine kinase: thrB (O0235_03215).
- O-Phospho-L-homoserine <=> L-Threonine. O-Phospho-L-homoserine + H2O <=> L-Threonine + Orthophosphate (R01466, EC 4.2.3.1). Catalysed by threonine synthase: thrC (O0235_08485), O0235_12555.
- L-Threonine <=> Glycine. L-Threonine <=> Glycine + Acetaldehyde (R00751, EC 4.1.2.48). Catalysed by threonine aldolase: ltaE (O0235_13570).
- L-Homoserine <=> L-Aspartate 4-semialdehyde. L-Homoserine + NAD+ <=> L-Aspartate 4-semialdehyde + NADH + H+ (R01773, EC 1.1.1.3). Catalysed by homoserine dehydrogenase: O0235_08475.
- L-Homoserine <=> L-Aspartate 4-semialdehyde. L-Homoserine + NADP+ <=> L-Aspartate 4-semialdehyde + NADPH + H+ (R01775, EC 1.1.1.3). Catalysed by homoserine dehydrogenase: O0235_08475.
- (S)-Lactate <=> Pyruvate. (S)-Lactate + NAD+ <=> Pyruvate + NADH + H+ (R00703, EC 1.1.1.27). Catalysed by L-lactate dehydrogenase: O0235_11410.
- (4R,7R)-4-Isopropenyl-7-methyl-2-oxo-oxepanone <=> (3R)-6-Hydroxy-3-isopropenyl-heptanoate. (4R,7R)-4-Isopropenyl-7-methyl-2-oxo-oxepanone + H2O <=> (3R)-6-Hydroxy-3-isopropenyl-heptanoate (R06390, EC 3.1.1.83). Catalysed by epsilon-lactone hydrolase: O0235_07520.
- epsilon-Caprolactone <=> 6-Hydroxyhexanoic acid. epsilon-Caprolactone + H2O <=> 6-Hydroxyhexanoic acid (R03751, EC 3.1.1.17, 3.1.1.83). Catalysed by gluconolactonase: O0235_12270; epsilon-lactone hydrolase: O0235_07520.
- LL-2,6-Diaminoheptanedioate <=> meso-2,6-Diaminoheptanedioate (R02735, EC 5.1.1.7). Catalysed by diaminopimelate epimerase: dapF (O0235_00910).
- L-Fuculose 1-phosphate <=> (S)-Lactaldehyde + Glycerone phosphate. L-Fuculose 1-phosphate <=> Glycerone phosphate + (S)-Lactaldehyde (R02262, EC 4.1.2.17). Catalysed by L-fuculose-phosphate aldolase: O0235_08400.
- D-Allose 6-phosphate <=> D-Allulose 6-phosphate (R09030, EC 5.3.1.6). Catalysed by ribose 5-phosphate isomerase B: rpiB.
- 7-Methyl-3-oxo-6-octenoyl-CoA <=> 5-Methylhex-4-enoyl-CoA + Acetyl-CoA. 7-Methyl-3-oxo-6-octenoyl-CoA + CoA <=> 5-Methylhex-4-enoyl-CoA + Acetyl-CoA (R08091, EC 2.3.1.16). Catalysed by acetyl-CoA acyltransferase: O0235_09680, O0235_11030.
- 5-Methyl-3-oxo-4-hexenoyl-CoA <=> 3-Methylcrotonyl-CoA. 5-Methyl-3-oxo-4-hexenoyl-CoA + CoA <=> 3-Methylcrotonyl-CoA + Acetyl-CoA (R08095, EC 2.3.1.16). Catalysed by acetyl-CoA acyltransferase: O0235_09680, O0235_11030.
- 2,3,4,5-Tetrahydrodipicolinate <=> (2S,4S)-4-Hydroxy-2,3,4,5-tetrahydrodipicolinate. 2,3,4,5-Tetrahydrodipicolinate + NAD+ + H2O <=> (2S,4S)-4-Hydroxy-2,3,4,5-tetrahydrodipicolinate + NADH + H+ (R04198, EC 1.17.1.8). Catalysed by 4-hydroxy-tetrahydrodipicolinate reductase: O0235_07920.
- 2,3,4,5-Tetrahydrodipicolinate <=> (2S,4S)-4-Hydroxy-2,3,4,5-tetrahydrodipicolinate. 2,3,4,5-Tetrahydrodipicolinate + NADP+ + H2O <=> (2S,4S)-4-Hydroxy-2,3,4,5-tetrahydrodipicolinate + NADPH + H+ (R04199, EC 1.17.1.8). Catalysed by 4-hydroxy-tetrahydrodipicolinate reductase: O0235_07920.
- Protoanemonin <=> cis-Acetylacrylate. Protoanemonin + H2O <=> cis-Acetylacrylate (R05510, EC 3.1.1.45). Catalysed by carboxymethylenebutenolidase: O0235_01405, O0235_11140.
- N-Succinyl-LL-2,6-diaminoheptanedioate <=> N-Succinyl-2-L-amino-6-oxoheptanedioate. N-Succinyl-LL-2,6-diaminoheptanedioate + 2-Oxoglutarate <=> N-Succinyl-2-L-amino-6-oxoheptanedioate + L-Glutamate (R04475, EC 2.6.1.17). Catalysed by acetylornithine/N-succinyldiaminopimelate aminotransferase: O0235_14335.
- cis-4-Carboxymethylenebut-2-en-4-olide <=> 2-Maleylacetate. cis-4-Carboxymethylenebut-2-en-4-olide + H2O <=> 2-Maleylacetate (R03893, EC 3.1.1.45). Catalysed by carboxymethylenebutenolidase: O0235_01405, O0235_11140.
- Chloroacetic acid <=> Glycolate. Chloroacetic acid + H2O <=> Glycolate + Hydrochloric acid (R05287, EC 3.8.1.2). Catalysed by 2-haloacid dehalogenase: O0235_07730.
- trans-3-Chloro-2-propene-1-ol <=> trans-3-Chloroallyl aldehyde. trans-3-Chloro-2-propene-1-ol + NAD+ <=> trans-3-Chloroallyl aldehyde + NADH + H+ (R05233, EC 1.1.1.1). Catalysed by S-(hydroxymethyl)glutathione dehydrogenase / alcohol dehydrogenase: O0235_02840, O0235_05320; alcohol dehydrogenase, propanol-preferring: O0235_14360.
- cis-3-Chloro-2-propene-1-ol <=> cis-3-Chloroallyl aldehyde. cis-3-Chloro-2-propene-1-ol + NAD+ <=> cis-3-Chloroallyl aldehyde + NADH + H+ (R05234, EC 1.1.1.1). Catalysed by S-(hydroxymethyl)glutathione dehydrogenase / alcohol dehydrogenase: O0235_02840, O0235_05320; alcohol dehydrogenase, propanol-preferring: O0235_14360.
- Benzoylacetyl-CoA <=> Benzoyl-CoA. Benzoylacetyl-CoA + CoA <=> Benzoyl-CoA + Acetyl-CoA (R05506, EC 2.3.1.16). Catalysed by acetyl-CoA acyltransferase: O0235_09680, O0235_11030.
- Phenylpropanoate <=> cis-3-(Carboxy-ethyl)-3,5-cyclo-hexadiene-1,2-diol. Phenylpropanoate + Oxygen + NADH + H+ <=> cis-3-(Carboxy-ethyl)-3,5-cyclo-hexadiene-1,2-diol + NAD+ (R06782, EC 1.14.12.19). Catalysed by 3-phenylpropionate/trans-cinnamate dioxygenase ferredoxin component: O0235_11590.
- cis-2-Chloro-4-carboxymethylenebut-2-en-1,4-olide <=> 2-Chloromaleylacetate. cis-2-Chloro-4-carboxymethylenebut-2-en-1,4-olide + H2O <=> 2-Chloromaleylacetate (R05511, EC 3.1.1.45). Catalysed by carboxymethylenebutenolidase: O0235_01405, O0235_11140.
- trans-4-Carboxymethylenebut-2-en-4-olide <=> 2-Maleylacetate. trans-4-Carboxymethylenebut-2-en-4-olide + H2O <=> 2-Maleylacetate (R06838, EC 3.1.1.45). Catalysed by carboxymethylenebutenolidase: O0235_01405, O0235_11140.
- (4S,7R)-4-Isopropenyl-7-methyl-2-oxo-oxepanone <=> (3S)-6-Hydroxy-3-isopropenyl-heptanoate. (4S,7R)-4-Isopropenyl-7-methyl-2-oxo-oxepanone + H2O <=> (3S)-6-Hydroxy-3-isopropenyl-heptanoate (R06392, EC 3.1.1.83). Catalysed by epsilon-lactone hydrolase: O0235_07520.
- (R)-Limonene <=> Limonene-1,2-epoxide. (R)-Limonene + NADH + Oxygen + H+ <=> Limonene-1,2-epoxide + NAD+ + H2O (R06398, EC 1.14.13.107). Catalysed by limonene 1,2-monooxygenase: O0235_08360, O0235_12640.
- Limonene-1,2-epoxide <=> Limonene-1,2-diol. Limonene-1,2-epoxide + H2O <=> Limonene-1,2-diol (R05784, EC 3.3.2.8). Catalysed by limonene-1,2-epoxide hydrolase: O0235_09905.
- 2,5-Dichloro-carboxymethylenebut-2-en-4-olide <=> 2,5-Dichloro-4-oxohex-2-enedioate. 2,5-Dichloro-carboxymethylenebut-2-en-4-olide + H2O <=> 2,5-Dichloro-4-oxohex-2-enedioate (R06835, EC 3.1.1.45). Catalysed by carboxymethylenebutenolidase: O0235_01405, O0235_11140.
- 4'-Hydroxyacetophenone <=> 4-Hydroxyphenyl acetate. 4'-Hydroxyacetophenone + NADPH + H+ + Oxygen <=> 4-Hydroxyphenyl acetate + NADP+ + H2O (R06892, EC 1.14.13.84). Catalysed by 4-hydroxyacetophenone monooxygenase: O0235_13525.
- 1-Hydroxymethylnaphthalene <=> 1-Naphthaldehyde. 1-Hydroxymethylnaphthalene + NAD+ <=> 1-Naphthaldehyde + NADH + H+ (R06917, EC 1.1.1.1). Catalysed by S-(hydroxymethyl)glutathione dehydrogenase / alcohol dehydrogenase: O0235_02840, O0235_05320; alcohol dehydrogenase, propanol-preferring: O0235_14360.
- (2-Naphthyl)methanol <=> 2-Naphthaldehyde. (2-Naphthyl)methanol + NAD+ <=> 2-Naphthaldehyde + NADH + H+ (R06927, EC 1.1.1.1). Catalysed by S-(hydroxymethyl)glutathione dehydrogenase / alcohol dehydrogenase: O0235_02840, O0235_05320; alcohol dehydrogenase, propanol-preferring: O0235_14360.
- 5-Fluoromuconolactone <=> 2-Maleylacetate. 5-Fluoromuconolactone + H2O <=> 2-Maleylacetate + Hydrofluoric acid (R08120, EC 3.1.1.45). Catalysed by carboxymethylenebutenolidase: O0235_01405, O0235_11140.
- 4-Fluoromuconolactone <=> 2-Maleylacetate. 4-Fluoromuconolactone + H2O <=> 2-Maleylacetate + Hydrofluoric acid (R08121, EC 3.1.1.45). Catalysed by carboxymethylenebutenolidase: O0235_01405, O0235_11140.
- 2,3,5-Trichlorodienelactone <=> 2,3,5-Trichloromaleylacetate. 2,3,5-Trichlorodienelactone + H2O <=> 2,3,5-Trichloromaleylacetate (R09136, EC 3.1.1.45). Catalysed by carboxymethylenebutenolidase: O0235_01405, O0235_11140.
- 3-Chloro-2-methyldienelactone <=> 3-Chloro-2-methylmaleylacetate. 3-Chloro-2-methyldienelactone + H2O <=> 3-Chloro-2-methylmaleylacetate (R09220, EC 3.1.1.45). Catalysed by carboxymethylenebutenolidase: O0235_01405, O0235_11140.
- 2-Chloro-5-methyl-cis-dienelactone <=> 2-Chloro-5-methylmaleylacetate. 2-Chloro-5-methyl-cis-dienelactone + H2O <=> 2-Chloro-5-methylmaleylacetate (R09222, EC 3.1.1.45). Catalysed by carboxymethylenebutenolidase: O0235_01405, O0235_11140.
- (S)-Limonene <=> (4S)-Limonene-1,2-epoxide. (S)-Limonene + NADH + H+ + Oxygen <=> (4S)-Limonene-1,2-epoxide + NAD+ + H2O (R09385, EC 1.14.13.107). Catalysed by limonene 1,2-monooxygenase: O0235_08360, O0235_12640.
- (4S)-Limonene-1,2-epoxide <=> (1R,2R,4S)-Limonene-1,2-diol. (4S)-Limonene-1,2-epoxide + H2O <=> (1R,2R,4S)-Limonene-1,2-diol (R09387, EC 3.3.2.8). Catalysed by limonene-1,2-epoxide hydrolase: O0235_09905.
- (S)-Limonene <=> (4S)-Limonene-1,2-epoxide. (S)-Limonene + NADPH + Oxygen + H+ <=> (4S)-Limonene-1,2-epoxide + NADP+ + H2O (R09389, EC 1.14.13.107). Catalysed by limonene 1,2-monooxygenase: O0235_08360, O0235_12640.
- (R)-Limonene <=> Limonene-1,2-epoxide. (R)-Limonene + NADPH + Oxygen + H+ <=> Limonene-1,2-epoxide + NADP+ + H2O (R09393, EC 1.14.13.107). Catalysed by limonene 1,2-monooxygenase: O0235_08360, O0235_12640.
- 1D-chiro-Inositol <=> 1-Keto-D-chiro-inositol. 1D-chiro-Inositol + NAD+ <=> 1-Keto-D-chiro-inositol + NADH + H+ (R09951, EC 1.1.1.369). Catalysed by myo-inositol 2-dehydrogenase / D-chiro-inositol 1-dehydrogenase: O0235_08630.
- 3,24-Dioxocholest-4-en-26-oyl-CoA <=> 3-Oxochol-4-en-24-oyl-CoA. 3,24-Dioxocholest-4-en-26-oyl-CoA + CoA <=> 3-Oxochol-4-en-24-oyl-CoA + Propanoyl-CoA (R13467, EC 2.3.1.16). Catalysed by acetyl-CoA acyltransferase: O0235_09680, O0235_11030.
- 3,22-Dioxochol-4-en-24-oyl-CoA <=> 3-Oxopregnene-20-carboxyl-CoA. 3,22-Dioxochol-4-en-24-oyl-CoA + CoA <=> 3-Oxopregnene-20-carboxyl-CoA + Acetyl-CoA (R13471, EC 2.3.1.16). Catalysed by acetyl-CoA acyltransferase: O0235_09680, O0235_11030.
- 3-[(3aS,4S,5R,7aS)-5-Hydroxy-7a-methyl-1-oxooctahydro-1H-inden-4-yl]-3-oxopropanoyl-CoA <=> (3aS,4S,5R,7aS)-5-Hydroxy-7a-methyl-1-oxooctahydro-1H-indene-4-carboxyl-CoA + Acetyl-CoA. 3-[(3aS,4S,5R,7aS)-5-Hydroxy-7a-methyl-1-oxooctahydro-1H-inden-4-yl]-3-oxopropanoyl-CoA + CoA <=> (3aS,4S,5R,7aS)-5-Hydroxy-7a-methyl-1-oxooctahydro-1H-indene-4-carboxyl-CoA + Acetyl-CoA (R13479, EC 2.3.1.16). Catalysed by acetyl-CoA acyltransferase: O0235_09680, O0235_11030.
- 9-Carboxy-6-methyl-3,7-dioxononanoyl-CoA <=> 7-Carboxy-4-methyl-5-oxoheptanoyl-CoA. 9-Carboxy-6-methyl-3,7-dioxononanoyl-CoA + CoA <=> 7-Carboxy-4-methyl-5-oxoheptanoyl-CoA + Acetyl-CoA (R13483, EC 2.3.1.16). Catalysed by acetyl-CoA acyltransferase: O0235_09680, O0235_11030.

Other genes on the map:
- O0235_04970: isocitrate lyase/PEP mutase family protein [K03417; EC 4.1.3.30]

This pathway is Microbial metabolism in diverse environments - Tepidiforma flava.
KEGG pathway tfla01120

Modules complete in this genome:
- Pentose phosphate pathway, non-oxidative phase, fructose-6P => ribose-5P (M00007)

Related pathways:
- Glycolysis / Gluconeogenesis; Citrate cycle (TCA cycle); Pentose phosphate pathway; Fructose and mannose metabolism; Ascorbate and aldarate metabolism; Purine metabolism; Glycine, serine and threonine metabolism; Lysine biosynthesis; Lysine degradation; Tyrosine metabolism; Phenylalanine metabolism; Chlorocyclohexane and chlorobenzene degradation; Benzoate degradation; Fluorobenzoate degradation; Inositol phosphate metabolism; Pyruvate metabolism; Toluene degradation; Chloroalkane and chloroalkene degradation; Naphthalene degradation; Glyoxylate and dicarboxylate metabolism; Methane metabolism; Carbon fixation by Calvin cycle; Other carbon fixation pathways; Vitamin B6 metabolism; Nicotinate and nicotinamide metabolism; Limonene degradation; Pinene, camphor and geraniol degradation; Nitrogen metabolism; Sulfur metabolism; Caprolactam degradation
